247156.8 (emmamglass/ProbioticsAndWomensHealth): D-Glutamine and D-glutamate metabolism
Organism: Nocardia farcinica IFM 10152
3 reactions and 5 genes.
The model file names no subsystems; reactions are grouped by the subsystem or pathway that their identifiers have in BiGG, VMH, KEGG or MetaCyc, so a group may be only a fragment of its pathway.
Gene identifiers with a prefix, such as ndk:I601_2734, appear to be sequence matches in KEGG and can belong to other species.

1. UDP-N-acetylmuramate:L-alanine ligase (ADP-forming) (rxn02286_c), EC 6.3.2.8
   ATP + L-Alanine + UDP-MurNAc → ADP + Phosphate + H+ + UDP-N-acetylmuramoyl-L-alanine  (cytosol)
   Genes: ndk:I601_2734 or nfa:NFA_17670

2. UDP-N-acetylmuramoyl-L-alanine:D-glutamate ligase(ADP-forming) (rxn02008_c), EC 6.3.2.9
   UDP-N-acetylmuramoyl-L-alanine + D-Glutamate + ATP → UDP-N-acetylmuramoyl-L-alanyl-D-glutamate + ADP + Phosphate + H+  (cytosol)
   Genes: cfh:C1707_00325 or nfa:NFA_17640

3. Glutamate Racemase (rxn00193_c), EC 5.1.1.3
   L-Glutamate ⇌ D-Glutamate  (cytosol)
   Genes: nfa:NFA_50700